One subsystem of AGORA2 Enterococcus faecalis Merz96, a genome-scale metabolic model of Enterococcus faecalis Merz96, version 2.01: 4 reactions and 5 genes.

1. formimidoylglutamase, EC 3.5.3.8
   N-Formimidoyl-L-glutamate + H2O + H+ => Formamide + L-glutamate  (cytosol)
   Genes: EFGG_RS17360

2. Histidase, EC 4.3.1.3
   L-histidine => Ammonium + Urocanate  (cytosol)
   Genes: WP_002390646.1

3. Imidazole Acetaldeyde Dehydrogenase, EC 1.2.1.3
   H2O + imidazole-4-acetaldehyde + NAD+ => 2 H+ + imidazol-4-ylacetate + NADH  (cytosol)
   Genes: WP_002357511.1 or WP_002361555.1

4. N-Formyl-L-aspartate amidohydrolase
   H2O + N-Formyl-L-aspartate <=> L-aspartate + Formate  (cytosol)
   Genes: EFGG_RS11505

Genes: EFGG_RS17360, WP_002390646.1, WP_002357511.1, WP_002361555.1, EFGG_RS11505

Subsystem: Histidine metabolism